1263071.0 (lanl/friendlyNets): Purine metabolism
Organism: Coprococcus eutactus CAG:665
55 reactions and 34 genes.
The model file names no subsystems; reactions are grouped by the subsystem or pathway that their identifiers have in BiGG, VMH, KEGG or MetaCyc, so a group may be only a fragment of its pathway.

- Adenylosuccinate <-> Fumarate + AMP in the cytosol. N6-(1,2-dicarboxyethyl)AMP AMP-lyase (fumarate-forming) (EC 4.3.2.2), encoded by CCZ93138.1 or CCZ93138.1.
- SAICAR <-> H+ + Fumarate + AICAR in the cytosol. 1-(5'-Phosphoribosyl)-5-amino-4-(N-succinocarboxamide)-imidazole AMP-lyase (EC 4.3.2.2), encoded by CCZ93138.1.
- AICAR + PPi + H+ <-> 5-Amino-4-imidazolecarboxyamide + PRPP in the cytosol. 1-(5'-Phosphoribosyl)-5-amino-4-imidazolecarboxamide:pyrophosphate phosphoribosyltransferase (EC 2.4.2.7), encoded by CCZ94120.1.
- PRPP + HYXN -> IMP + PPi + H+ in the cytosol. IMP:diphosphate phospho-D-ribosyltransferase (EC 2.4.2.8), encoded by CCZ92695.1.
- H2O + IMP -> Phosphate + Inosine in the cytosol. Inosine 5'-monophosphate phosphohydrolase (EC 3.1.3.5, 3.1.3.99), encoded by CCZ94311.1.
- Phosphate + Inosine <-> Ribose 1-phosphate + HYXN in the cytosol. inosine:phosphate alpha-D-ribosyltransferase (EC 2.4.2.1, 2.4.2.15), encoded by CCZ92234.1.
- H2O + NAD + HYXN <-> XAN + NADH + H+ in the cytosol. hypoxanthine:NAD+ oxidoreductase (EC 1.17.1.4), encoded by CCZ93585.1.
- H2O + NAD + XAN -> Urate + NADH + H+ in the cytosol. xanthine:NAD+ oxidoreductase (EC 1.1.1.204, 1.17.1.4), encoded by CCZ93585.1.
- PRPP + XAN -> PPi + H+ + XMP in the cytosol. XMP:pyrophosphate phosphoribosyltransferase (EC 2.4.2.22, 2.4.2.8), encoded by CCZ92178.1.
- H2O + ATP + L-Glutamine + XMP -> PPi + AMP + L-Glutamate + 3 H+ + GMP in the cytosol. Xanthosine-5'-phosphate:L-glutamine amido-ligase (AMP-forming) (EC 6.3.5.2), encoded by CCZ93599.1 or CCZ93599.1.
- GMP + H2O -> Guanosine + Phosphate in the cytosol. Guanosine 5'-monophosphate phosphohydrolase (EC 3.1.3.5), encoded by CCZ94311.1.
- Phosphate + Guanosine <-> Guanine + Ribose 1-phosphate in the cytosol. guanosine:phosphate alpha-D-ribosyltransferase (EC 2.4.2.1, 2.4.2.15), encoded by CCZ92234.1.
- PRPP + Guanine -> PPi + H+ + GMP in the cytosol. GMP:diphosphate 5-phospho-alpha-D-ribosyltransferase (EC 2.4.2.22, 2.4.2.7, 2.4.2.8), encoded by CCZ92695.1.
- ATP + H+ + GMP <-> ADP + GDP in the cytosol. ATP:GMP phosphotransferase (EC 2.7.4.8), encoded by CCZ92875.1.
- Phosphate + Deoxyguanosine <-> Guanine + deoxyribose-1-phosphate in the cytosol. Deoxyguanosine:orthophosphate ribosyltransferase (EC 2.4.2.1, 2.4.2.4), encoded by CCZ92234.1.
- Deoxyadenosine + Phosphate <-> deoxyribose-1-phosphate + Adenine in the cytosol. Deoxyadenosine:orthophosphate ribosyltransferase (EC 2.4.2.1), encoded by CCZ92234.1.
- PRPP + Adenine -> PPi + AMP + H+ in the cytosol. AMP:diphosphate phospho-D-ribosyltransferase (EC 2.4.2.7, 2.4.2.8), encoded by CCZ94120.1.
- Adenosine + Phosphate <-> Adenine + Ribose 1-phosphate in the cytosol. Adenosine:phosphate alpha-D-ribosyltransferase (EC 2.4.2.1), encoded by CCZ92234.1.
- Phosphate + Xanthosine <-> XAN + Ribose 1-phosphate in the cytosol. Xanthosine:orthophosphate ribosyltransferase (EC 2.4.2.-, 2.4.2.1), encoded by CCZ92234.1.
- Deoxyinosine + Phosphate <-> HYXN + deoxyribose-1-phosphate in the cytosol. Deoxyinosine:orthophosphate ribosyltransferase (EC 2.4.2.1, 2.4.2.4), encoded by CCZ92234.1.
- H2O + XMP -> Xanthosine + Phosphate in the cytosol. Xanthosine 5'-phosphate phosphohydrolase (EC 3.1.3.5), encoded by CCZ94311.1.
- H2O + NAD + IMP <-> NADH + H+ + XMP in the cytosol. IMP:NAD+ oxidoreductase (EC 1.1.1.205), encoded by CCZ93466.1.
- H2O + IMP <-> FAICAR in the cytosol. IMP 1,2-hydrolase (decyclizing) (EC 2.1.2.3, 3.5.4.10), encoded by CCZ92332.1.
- 10-Formyltetrahydrofolate + AICAR <-> Tetrahydrofolate + FAICAR in the cytosol. 10-Formyltetrahydrofolate:5'-phosphoribosyl-5-amino-4-imidazolecarboxamide formyltransferase (EC 2.1.2.3), encoded by CCZ92331.1.
- 10-Formyltetrahydrofolate + GAR <-> H+ + Tetrahydrofolate + N-Formyl-GAR in the cytosol. 10-Formyltetrahydrofolate:5'-phosphoribosylglycinamide formyltransferase (EC 2.1.2.2), encoded by CCZ93010.1.
- H2O + ATP + L-Glutamine + N-Formyl-GAR -> ADP + Phosphate + L-Glutamate + H+ + 5'-Phosphoribosylformylglycinamidine in the cytosol. 5'-Phosphoribosylformylglycinamide:L-glutamine amido-ligase (ADP-forming) (EC 6.3.5.3), encoded by CCZ93868.1 and CCZ93868.1.
- 5'-Phosphoribosylformylglycinamidine + ATP -> AIR + ADP + Phosphate + H+ in the cytosol. 2-(Formamido)-N1-(5-phosphoribosyl)acetamidine cyclo-ligase (ADP-forming) (EC 6.3.3.1), encoded by CCZ93009.1.
- NH3 + IMP -> H2O + AMP + H+ in the cytosol. AMP aminohydrolase (EC 3.5.4.17, 3.5.4.6), no gene assigned.
- H2O + L-Glutamine + PRPP -> 5-Phosphoribosylamine + PPi + L-Glutamate + H+ in the cytosol. 5-phosphoribosylamine:diphosphate phospho-alpha-D-ribosyltransferase (glutamate-amidating) (EC 2.4.2.14), encoded by CCZ93666.1 or CCZ93136.1.
- ATP + Glycine + 5-Phosphoribosylamine -> ADP + Phosphate + H+ + GAR in the cytosol. 5-Phospho-D-ribosylamine:glycine ligase (ADP-forming) (EC 6.3.4.13), encoded by CCZ93012.1 or CCZ93011.1.
- XTP + H2O -> XMP + PPi + 2 H+ in the cytosol. XTP pyrophosphohydrolase (EC 3.6.1.-, 3.6.1.19, 3.6.1.66), encoded by CCZ94024.1.
- Guanosine 3',5'-bis(diphosphate) + H2O -> GDP + PPi in the cytosol. guanosine-3',5'-bis(diphosphate) 3'-diphosphohydrolase (EC 3.1.7.2), encoded by CCZ93522.1 or CCZ94119.1.
- ITP + H2O -> PPi + 2 H+ + IMP in the cytosol. Inosine 5'-triphosphate pyrophosphohydrolase (EC 3.6.1.-, 3.6.1.19, 3.6.1.8), encoded by CCZ94024.1.
- ATP + AMP + H+ <-> 2 ADP in the cytosol. ATP:AMP phosphotransferase (EC 2.7.4.3), encoded by CCZ94249.1.
- GTP + trdrd -> H2O + dGTP + trdox in the cytosol. 2'-Deoxyguanosine 5'-triphosphate:oxydized-thioredoxin 2'-oxidoreductase (EC 1.17.4.2), encoded by CCZ93348.1 or CCZ92568.1.
- dGTP + Pyruvate <-> dGDP + Phosphoenolpyruvate + H+ in the cytosol. dGTP:pyruvate 2-O-phosphotransferase (EC 2.7.1.40), encoded by CCZ93700.1.
- Pyruvate + dATP <-> Phosphoenolpyruvate + H+ + dADP in the cytosol. dATP:pyruvate 2-O-phosphotransferase (EC 2.7.1.40), encoded by CCZ93700.1.
- dAMP + ATP + H+ <-> ADP + dADP in the cytosol. ATP:dAMP phosphotransferase (EC 2.7.4.11, 2.7.4.3), encoded by CCZ94249.1.
- ATP + H+ + dGMP <-> ADP + dGDP in the cytosol. ATP:(d)GMP phosphotransferase (EC 2.7.4.12, 2.7.4.8), encoded by CCZ92875.1.
- AppppA + H2O <-> ATP + AMP + H+ in the cytosol. P1,P4-bis(5'-adenosyl)-tetraphosphate adenylohydrolase (EC 3.6.1.17, 3.6.1.61), encoded by CCZ92347.1.
- 5-phosphoribosyl-5-carboxyaminoimidazole <-> 5'-Phosphoribosyl-4-carboxy-5-aminoimidazole in the cytosol. 5-carboxyamino-1-(5-phospho-D-ribosyl)imidazole carboxymutase (EC 5.4.99.18), encoded by CCZ93000.1.
- 5'-Phosphoribosyl-4-carboxy-5-aminoimidazole + ATP + L-Aspartate -> SAICAR + ADP + Phosphate + H+ in the cytosol. 1-(5-Phosphoribosyl)-5-amino-4-carboxyimidazole:L-aspartate ligase (ADP-forming) (EC 6.3.2.6), encoded by CCZ92567.1.
- ADPribose + H2O -> AMP + 2 H+ + ribose-5-phosphate in the cytosol. ADPribose ribophosphohydrolase (EC 3.6.1.-, 3.6.1.13, 3.6.1.21), encoded by CCZ92377.1.
- Pyruvate + GTP -> GDP + Phosphoenolpyruvate + H+ in the cytosol. GTP:pyruvate 2-O-phosphotransferase (EC 2.7.1.40), encoded by CCZ93700.1.
- ATP + GTP -> Guanosine 5'-triphosphate,3'-diphosphate + AMP + 2 H+ in the cytosol. ATP:GTP 3'-diphosphotransferase (EC 2.7.6.5), encoded by CCZ93522.1 or CCZ94119.1 or CCZ93547.1 or CCZ92329.1.
- H2O + GTP -> Phosphate + GDP + H+ in the cytosol. GTP phosphohydrolase (vesicle-releasing) (EC 3.6.1.15, 3.6.1.5, 3.6.5.1), encoded by CCZ92885.1.
- GDP + trdrd -> H2O + dGDP + trdox in the cytosol. 2'-Deoxyguanosine 5'-diphosphate:oxidized-thioredoxin 2'-oxidoreductase (EC 1.17.4.1), encoded by CCZ93484.1.
- dITP + H2O -> dIMP + PPi + 2 H+ in the cytosol. 2'-Deoxyinosine-5'-triphosphate pyrophosphohydrolase (EC 3.6.1.-, 3.6.1.19), encoded by CCZ94024.1.
- ATP + trdrd -> H2O + dATP + trdox in the cytosol. 2'-Deoxyadenosine 5'-triphosphate:oxydized-thioredoxin 2'-oxidoreductase (EC 1.17.4.2), encoded by CCZ93348.1 or CCZ92568.1.
- 5-Hydroxy-2-oxo-4-ureido-2,5-dihydro-1H-imidazole-5-carboxylate -> (R)-Allantoin + CO2 in the cytosol. rxn04457, no gene assigned.
- ATP + GDP -> ADP + GTP in the cytosol. ATP:GDP phosphotransferase (EC 2.7.4.6), no gene assigned.
- dGMP + H2O -> Deoxyguanosine + Phosphate in the cytosol. 2'-Deoxyguanosine 5'-monophosphate phosphohydrolase (EC 3.1.3.5), encoded by CCZ94311.1.
- ATP + Deoxyguanosine -> ADP + H+ + dGMP in the cytosol. ATP:deoxyguanosine 5'-phosphotransferase (EC 2.7.1.113), no gene assigned.
- H2O + dAMP -> Phosphate + Deoxyadenosine in the cytosol. 2'-Deoxyadenosine 5'-monophosphate phosphohydrolase (EC 3.1.3.5), encoded by CCZ94311.1.
- ATP + Deoxyadenosine -> ADP + H+ + dAMP in the cytosol. ATP:deoxyadenosine 5'-phosphotransferase (EC 2.7.1.76), no gene assigned.